Fatty acid metabolism - Luteibacter rhizovicinus DSM 16549
KEGG pathway lrz01212
Organism: Luteibacter rhizovicinus DSM 16549 (Prokaryotes > Bacteria > other Gammaproteobacteria > Luteibacter)
Genes are placed on KEGG's reference pathway by orthology. The organism may not use every step.
Class: Pathway map

## Fatty acid biosynthesis, elongation (module M00083, complete in this genome)
1. Acetyl-[acyl-carrier protein] + Malonyl-[acyl-carrier protein] => Acetoacetyl-[acp]. Acetyl-[acyl-carrier protein] + Malonyl-[acyl-carrier protein] <=> Acetoacetyl-[acp] + CO2 + Acyl-carrier protein (R04355, EC 2.3.1.179, 2.3.1.41). Catalysed by 3-oxoacyl-[acyl-carrier-protein] synthase I: BJI69_01150, BJI69_01190, BJI69_05755; 3-oxoacyl-[acyl-carrier-protein] synthase II: BJI69_01145, BJI69_17355, BJI69_21440.
2. Acetoacetyl-[acp] => (3R)-3-Hydroxybutanoyl-[acyl-carrier protein]. (3R)-3-Hydroxybutanoyl-[acyl-carrier protein] + NADP+ <=> Acetoacetyl-[acp] + NADPH + H+ (R04533, EC 1.1.1.100). Catalysed by 3-oxoacyl-[acyl-carrier protein] reductase: BJI69_00880, BJI69_01200, BJI69_05615, BJI69_16560, BJI69_17755, BJI69_17765, BJI69_18605, BJI69_19660, BJI69_20945, fabG (BJI69_21450).
3. (3R)-3-Hydroxybutanoyl-[acyl-carrier protein] => But-2-enoyl-[acyl-carrier protein]. (3R)-3-Hydroxybutanoyl-[acyl-carrier protein] <=> But-2-enoyl-[acyl-carrier protein] + H2O (R04428, EC 4.2.1.59). Catalysed by 3-hydroxyacyl-[acyl-carrier-protein] dehydratase: BJI69_02305, BJI69_05795.
4. But-2-enoyl-[acyl-carrier protein] => Butyryl-[acp]. Butyryl-[acp] + NAD+ <=> But-2-enoyl-[acyl-carrier protein] + NADH + H+ (R04429, EC 1.3.1.9). Catalysed by enoyl-[acyl-carrier protein] reductase I: BJI69_21725; enoyl-[acyl-carrier protein] reductase / trans-2-enoyl-CoA reductase (NAD+): BJI69_00005. Alternatively: Butyryl-[acp] + NADP+ <=> But-2-enoyl-[acyl-carrier protein] + NADPH + H+ (R04430, EC 1.3.1.10). Catalysed by enoyl-[acyl-carrier protein] reductase I: BJI69_21725.
5. Butyryl-[acp] + Malonyl-[acyl-carrier protein] => 3-Oxohexanoyl-[acp]. Butyryl-[acp] + Malonyl-[acyl-carrier protein] <=> 3-Oxohexanoyl-[acp] + CO2 + Acyl-carrier protein (R04952, EC 2.3.1.179, 2.3.1.41). Catalysed by 3-oxoacyl-[acyl-carrier-protein] synthase I: BJI69_01150, BJI69_01190, BJI69_05755; 3-oxoacyl-[acyl-carrier-protein] synthase II: BJI69_01145, BJI69_17355, BJI69_21440.
6. 3-Oxohexanoyl-[acp] => (3R)-3-Hydroxyhexanoyl-[acyl-carrier protein]. (3R)-3-Hydroxyhexanoyl-[acyl-carrier protein] + NADP+ <=> 3-Oxohexanoyl-[acp] + NADPH + H+ (R04953, EC 1.1.1.100). Catalysed by 3-oxoacyl-[acyl-carrier protein] reductase: BJI69_00880, BJI69_01200, BJI69_05615, BJI69_16560, BJI69_17755, BJI69_17765, BJI69_18605, BJI69_19660, BJI69_20945, fabG.
7. (3R)-3-Hydroxyhexanoyl-[acyl-carrier protein] => trans-Hex-2-enoyl-[acp]. (3R)-3-Hydroxyhexanoyl-[acyl-carrier protein] <=> trans-Hex-2-enoyl-[acp] + H2O (R04954, EC 4.2.1.59). Catalysed by 3-hydroxyacyl-[acyl-carrier-protein] dehydratase: BJI69_02305, BJI69_05795.
8. trans-Hex-2-enoyl-[acp] => Hexanoyl-[acp]. Hexanoyl-[acp] + NAD+ <=> trans-Hex-2-enoyl-[acp] + NADH + H+ (R04955, EC 1.3.1.9). Catalysed by enoyl-[acyl-carrier protein] reductase I: BJI69_21725; enoyl-[acyl-carrier protein] reductase / trans-2-enoyl-CoA reductase (NAD+): BJI69_00005. Alternatively: Hexanoyl-[acp] + NADP+ <=> trans-Hex-2-enoyl-[acp] + NADPH + H+ (R04956, EC 1.3.1.10). Catalysed by enoyl-[acyl-carrier protein] reductase I: BJI69_21725.
9. Hexanoyl-[acp] + Malonyl-[acyl-carrier protein] => 3-Oxooctanoyl-[acp]. Hexanoyl-[acp] + Malonyl-[acyl-carrier protein] <=> 3-Oxooctanoyl-[acp] + CO2 + Acyl-carrier protein (R04957, EC 2.3.1.179, 2.3.1.41). Catalysed by 3-oxoacyl-[acyl-carrier-protein] synthase I: BJI69_01150, BJI69_01190, BJI69_05755; 3-oxoacyl-[acyl-carrier-protein] synthase II: BJI69_01145, BJI69_17355, BJI69_21440.
10. 3-Oxooctanoyl-[acp] => (3R)-3-Hydroxyoctanoyl-[acyl-carrier protein]. (3R)-3-Hydroxyoctanoyl-[acyl-carrier protein] + NADP+ <=> 3-Oxooctanoyl-[acp] + NADPH + H+ (R04536, EC 1.1.1.100). Catalysed by 3-oxoacyl-[acyl-carrier protein] reductase: BJI69_00880, BJI69_01200, BJI69_05615, BJI69_16560, BJI69_17755, BJI69_17765, BJI69_18605, BJI69_19660, BJI69_20945, fabG.
11. (3R)-3-Hydroxyoctanoyl-[acyl-carrier protein] => trans-Oct-2-enoyl-[acp]. (3R)-3-Hydroxyoctanoyl-[acyl-carrier protein] <=> trans-Oct-2-enoyl-[acp] + H2O (R04537, EC 4.2.1.59). Catalysed by 3-hydroxyacyl-[acyl-carrier-protein] dehydratase: BJI69_02305, BJI69_05795.
12. trans-Oct-2-enoyl-[acp] => Octanoyl-[acp]. Octanoyl-[acp] + NAD+ <=> trans-Oct-2-enoyl-[acp] + NADH + H+ (R04958, EC 1.3.1.9). Catalysed by enoyl-[acyl-carrier protein] reductase I: BJI69_21725; enoyl-[acyl-carrier protein] reductase / trans-2-enoyl-CoA reductase (NAD+): BJI69_00005. Alternatively: Octanoyl-[acp] + NADP+ <=> trans-Oct-2-enoyl-[acp] + NADPH + H+ (R04959, EC 1.3.1.10). Catalysed by enoyl-[acyl-carrier protein] reductase I: BJI69_21725.
13. Octanoyl-[acp] + Malonyl-[acyl-carrier protein] => 3-Oxodecanoyl-[acp]. Octanoyl-[acp] + Malonyl-[acyl-carrier protein] <=> 3-Oxodecanoyl-[acp] + CO2 + Acyl-carrier protein (R04960, EC 2.3.1.179, 2.3.1.41). Catalysed by 3-oxoacyl-[acyl-carrier-protein] synthase I: BJI69_01150, BJI69_01190, BJI69_05755; 3-oxoacyl-[acyl-carrier-protein] synthase II: BJI69_01145, BJI69_17355, BJI69_21440.
14. 3-Oxodecanoyl-[acp] => (3R)-3-Hydroxydecanoyl-[acyl-carrier protein]. (3R)-3-Hydroxydecanoyl-[acyl-carrier protein] + NADP+ <=> 3-Oxodecanoyl-[acp] + NADPH (R04534, EC 1.1.1.100). Catalysed by 3-oxoacyl-[acyl-carrier protein] reductase: BJI69_00880, BJI69_01200, BJI69_05615, BJI69_16560, BJI69_17755, BJI69_17765, BJI69_18605, BJI69_19660, BJI69_20945, fabG.
15. (3R)-3-Hydroxydecanoyl-[acyl-carrier protein] => trans-Dec-2-enoyl-[acp]. (3R)-3-Hydroxydecanoyl-[acyl-carrier protein] <=> trans-Dec-2-enoyl-[acp] + H2O (R04535, EC 4.2.1.59). Catalysed by 3-hydroxyacyl-[acyl-carrier-protein] dehydratase: BJI69_02305, BJI69_05795.
16. trans-Dec-2-enoyl-[acp] => Decanoyl-[acp]. Decanoyl-[acp] + NAD+ <=> trans-Dec-2-enoyl-[acp] + NADH + H+ (R04961, EC 1.3.1.9). Catalysed by enoyl-[acyl-carrier protein] reductase I: BJI69_21725; enoyl-[acyl-carrier protein] reductase / trans-2-enoyl-CoA reductase (NAD+): BJI69_00005. Alternatively: Decanoyl-[acp] + NADP+ <=> trans-Dec-2-enoyl-[acp] + NADPH + H+ (R04962, EC 1.3.1.10). Catalysed by enoyl-[acyl-carrier protein] reductase I: BJI69_21725.
17. Decanoyl-[acp] + Malonyl-[acyl-carrier protein] => 3-Oxododecanoyl-[acp]. Decanoyl-[acp] + Malonyl-[acyl-carrier protein] <=> 3-Oxododecanoyl-[acp] + CO2 + Acyl-carrier protein (R04963, EC 2.3.1.179, 2.3.1.41). Catalysed by 3-oxoacyl-[acyl-carrier-protein] synthase I: BJI69_01150, BJI69_01190, BJI69_05755; 3-oxoacyl-[acyl-carrier-protein] synthase II: BJI69_01145, BJI69_17355, BJI69_21440.
18. 3-Oxododecanoyl-[acp] => (3R)-3-Hydroxydodecanoyl-[acyl-carrier protein]. (3R)-3-Hydroxydodecanoyl-[acyl-carrier protein] + NADP+ <=> 3-Oxododecanoyl-[acp] + NADPH + H+ (R04964, EC 1.1.1.100). Catalysed by 3-oxoacyl-[acyl-carrier protein] reductase: BJI69_00880, BJI69_01200, BJI69_05615, BJI69_16560, BJI69_17755, BJI69_17765, BJI69_18605, BJI69_19660, BJI69_20945, fabG.
19. (3R)-3-Hydroxydodecanoyl-[acyl-carrier protein] => trans-Dodec-2-enoyl-[acp]. (3R)-3-Hydroxydodecanoyl-[acyl-carrier protein] <=> trans-Dodec-2-enoyl-[acp] + H2O (R04965, EC 4.2.1.59). Catalysed by 3-hydroxyacyl-[acyl-carrier-protein] dehydratase: BJI69_02305, BJI69_05795.
20. trans-Dodec-2-enoyl-[acp] => Dodecanoyl-[acyl-carrier protein]. Dodecanoyl-[acyl-carrier protein] + NAD+ <=> trans-Dodec-2-enoyl-[acp] + NADH + H+ (R04724, EC 1.3.1.9). Catalysed by enoyl-[acyl-carrier protein] reductase I: BJI69_21725; enoyl-[acyl-carrier protein] reductase / trans-2-enoyl-CoA reductase (NAD+): BJI69_00005. Alternatively: Dodecanoyl-[acyl-carrier protein] + NADP+ <=> trans-Dodec-2-enoyl-[acp] + NADPH + H+ (R04725, EC 1.3.1.10). Catalysed by enoyl-[acyl-carrier protein] reductase I: BJI69_21725.
21. Dodecanoyl-[acyl-carrier protein] + Malonyl-[acyl-carrier protein] => 3-Oxotetradecanoyl-[acp]. Dodecanoyl-[acyl-carrier protein] + Malonyl-[acyl-carrier protein] <=> 3-Oxotetradecanoyl-[acp] + CO2 + Acyl-carrier protein (R04726, EC 2.3.1.179, 2.3.1.41). Catalysed by 3-oxoacyl-[acyl-carrier-protein] synthase I: BJI69_01150, BJI69_01190, BJI69_05755; 3-oxoacyl-[acyl-carrier-protein] synthase II: BJI69_01145, BJI69_17355, BJI69_21440.
22. 3-Oxotetradecanoyl-[acp] => (3R)-3-Hydroxytetradecanoyl-[acyl-carrier protein]. (3R)-3-Hydroxytetradecanoyl-[acyl-carrier protein] + NADP+ <=> 3-Oxotetradecanoyl-[acp] + NADPH + H+ (R04566, EC 1.1.1.100). Catalysed by 3-oxoacyl-[acyl-carrier protein] reductase: BJI69_00880, BJI69_01200, BJI69_05615, BJI69_16560, BJI69_17755, BJI69_17765, BJI69_18605, BJI69_19660, BJI69_20945, fabG.
23. (3R)-3-Hydroxytetradecanoyl-[acyl-carrier protein] => trans-Tetradec-2-enoyl-[acp]. (3R)-3-Hydroxytetradecanoyl-[acyl-carrier protein] <=> trans-Tetradec-2-enoyl-[acp] + H2O (R04568, EC 4.2.1.59). Catalysed by 3-hydroxyacyl-[acyl-carrier-protein] dehydratase: BJI69_02305, BJI69_05795.
24. trans-Tetradec-2-enoyl-[acp] => Tetradecanoyl-[acp]. Tetradecanoyl-[acp] + NAD+ <=> trans-Tetradec-2-enoyl-[acp] + NADH + H+ (R04966, EC 1.3.1.9). Catalysed by enoyl-[acyl-carrier protein] reductase I: BJI69_21725; enoyl-[acyl-carrier protein] reductase / trans-2-enoyl-CoA reductase (NAD+): BJI69_00005. Alternatively: Tetradecanoyl-[acp] + NADP+ <=> trans-Tetradec-2-enoyl-[acp] + NADPH + H+ (R04967, EC 1.3.1.10). Catalysed by enoyl-[acyl-carrier protein] reductase I: BJI69_21725.
25. Tetradecanoyl-[acp] + Malonyl-[acyl-carrier protein] => 3-Oxohexadecanoyl-[acp]. Tetradecanoyl-[acp] + Malonyl-[acyl-carrier protein] <=> 3-Oxohexadecanoyl-[acp] + CO2 + Acyl-carrier protein (R04968, EC 2.3.1.179, 2.3.1.41). Catalysed by 3-oxoacyl-[acyl-carrier-protein] synthase I: BJI69_01150, BJI69_01190, BJI69_05755; 3-oxoacyl-[acyl-carrier-protein] synthase II: BJI69_01145, BJI69_17355, BJI69_21440.
26. 3-Oxohexadecanoyl-[acp] => (3R)-3-Hydroxypalmitoyl-[acyl-carrier protein]. (3R)-3-Hydroxypalmitoyl-[acyl-carrier protein] + NADP+ <=> 3-Oxohexadecanoyl-[acp] + NADPH + H+ (R04543, EC 1.1.1.100). Catalysed by 3-oxoacyl-[acyl-carrier protein] reductase: BJI69_00880, BJI69_01200, BJI69_05615, BJI69_16560, BJI69_17755, BJI69_17765, BJI69_18605, BJI69_19660, BJI69_20945, fabG.
27. (3R)-3-Hydroxypalmitoyl-[acyl-carrier protein] => trans-Hexadec-2-enoyl-[acp]. (3R)-3-Hydroxypalmitoyl-[acyl-carrier protein] <=> trans-Hexadec-2-enoyl-[acp] + H2O (R04544, EC 4.2.1.59). Catalysed by 3-hydroxyacyl-[acyl-carrier-protein] dehydratase: BJI69_02305, BJI69_05795.
28. trans-Hexadec-2-enoyl-[acp] => Hexadecanoyl-[acp]. Hexadecanoyl-[acp] + NAD+ <=> trans-Hexadec-2-enoyl-[acp] + NADH + H+ (R04969, EC 1.3.1.9). Catalysed by enoyl-[acyl-carrier protein] reductase I: BJI69_21725; enoyl-[acyl-carrier protein] reductase / trans-2-enoyl-CoA reductase (NAD+): BJI69_00005. Alternatively: Hexadecanoyl-[acp] + NADP+ <=> trans-Hexadec-2-enoyl-[acp] + NADPH + H+ (R04970, EC 1.3.1.10). Catalysed by enoyl-[acyl-carrier protein] reductase I: BJI69_21725.

## beta-Oxidation (module M00087, complete in this genome)
1. Palmitoyl-CoA => trans-Hexadec-2-enoyl-CoA. Palmitoyl-CoA + FAD <=> trans-Hexadec-2-enoyl-CoA + FADH2 (R01279, EC 1.3.99.-). Catalysed by acyl-CoA dehydrogenase: fadE (BJI69_11570).
2. trans-Hexadec-2-enoyl-CoA <=> (S)-3-Hydroxyhexadecanoyl-CoA. (S)-3-Hydroxyhexadecanoyl-CoA <=> trans-Hexadec-2-enoyl-CoA + H2O (R04738, EC 4.2.1.17). Catalysed by 3-hydroxyacyl-CoA dehydrogenase / enoyl-CoA hydratase / 3-hydroxybutyryl-CoA epimerase: BJI69_16115.
3. (S)-3-Hydroxyhexadecanoyl-CoA <=> 3-Oxopalmitoyl-CoA. (S)-3-Hydroxyhexadecanoyl-CoA + NAD+ <=> 3-Oxopalmitoyl-CoA + NADH + H+ (R04737, EC 1.1.1.35). Catalysed by 3-hydroxyacyl-CoA dehydrogenase / enoyl-CoA hydratase / 3-hydroxybutyryl-CoA epimerase: BJI69_16115; 3-hydroxyacyl-CoA dehydrogenase: BJI69_18795.
4. 3-Oxopalmitoyl-CoA <=> Tetradecanoyl-CoA + Acetyl-CoA. Tetradecanoyl-CoA + Acetyl-CoA <=> CoA + 3-Oxopalmitoyl-CoA (R03991, EC 2.3.1.16). Catalysed by acetyl-CoA acyltransferase: BJI69_18800.
5. Tetradecanoyl-CoA => trans-Tetradec-2-enoyl-CoA. Tetradecanoyl-CoA + FAD <=> trans-Tetradec-2-enoyl-CoA + FADH2 (R03990, EC 1.3.99.-). Catalysed by acyl-CoA dehydrogenase: fadE.
6. trans-Tetradec-2-enoyl-CoA <=> (S)-3-Hydroxytetradecanoyl-CoA. (S)-3-Hydroxytetradecanoyl-CoA <=> trans-Tetradec-2-enoyl-CoA + H2O (R04740, EC 4.2.1.17). Catalysed by 3-hydroxyacyl-CoA dehydrogenase / enoyl-CoA hydratase / 3-hydroxybutyryl-CoA epimerase: BJI69_16115.
7. (S)-3-Hydroxytetradecanoyl-CoA <=> 3-Oxotetradecanoyl-CoA. (S)-3-Hydroxytetradecanoyl-CoA + NAD+ <=> 3-Oxotetradecanoyl-CoA + NADH (R04739, EC 1.1.1.35). Catalysed by 3-hydroxyacyl-CoA dehydrogenase / enoyl-CoA hydratase / 3-hydroxybutyryl-CoA epimerase: BJI69_16115; 3-hydroxyacyl-CoA dehydrogenase: BJI69_18795.
8. 3-Oxotetradecanoyl-CoA <=> Lauroyl-CoA + Acetyl-CoA. Lauroyl-CoA + Acetyl-CoA <=> CoA + 3-Oxotetradecanoyl-CoA (R03858, EC 2.3.1.16). Catalysed by acetyl-CoA acyltransferase: BJI69_18800.
9. Lauroyl-CoA => 2-trans-Dodecenoyl-CoA. Lauroyl-CoA + FAD <=> 2-trans-Dodecenoyl-CoA + FADH2 (R03857, EC 1.3.99.-). Catalysed by acyl-CoA dehydrogenase: fadE.
10. 2-trans-Dodecenoyl-CoA <=> (S)-3-Hydroxydodecanoyl-CoA. (S)-3-Hydroxydodecanoyl-CoA <=> 2-trans-Dodecenoyl-CoA + H2O (R04170, EC 4.2.1.17). Catalysed by 3-hydroxyacyl-CoA dehydrogenase / enoyl-CoA hydratase / 3-hydroxybutyryl-CoA epimerase: BJI69_16115.
11. (S)-3-Hydroxydodecanoyl-CoA <=> 3-Oxododecanoyl-CoA. (S)-3-Hydroxydodecanoyl-CoA + NAD+ <=> 3-Oxododecanoyl-CoA + NADH + H+ (R04741, EC 1.1.1.35). Catalysed by 3-hydroxyacyl-CoA dehydrogenase / enoyl-CoA hydratase / 3-hydroxybutyryl-CoA epimerase: BJI69_16115; 3-hydroxyacyl-CoA dehydrogenase: BJI69_18795.
12. 3-Oxododecanoyl-CoA <=> Decanoyl-CoA + Acetyl-CoA. Decanoyl-CoA + Acetyl-CoA <=> CoA + 3-Oxododecanoyl-CoA (R04742, EC 2.3.1.16). Catalysed by acetyl-CoA acyltransferase: BJI69_18800.
13. Decanoyl-CoA => trans-Dec-2-enoyl-CoA. Decanoyl-CoA + FAD <=> trans-Dec-2-enoyl-CoA + FADH2 (R04754, EC 1.3.99.-). Catalysed by acyl-CoA dehydrogenase: fadE.
14. trans-Dec-2-enoyl-CoA <=> (S)-Hydroxydecanoyl-CoA. (S)-Hydroxydecanoyl-CoA <=> trans-Dec-2-enoyl-CoA + H2O (R04744, EC 4.2.1.17). Catalysed by 3-hydroxyacyl-CoA dehydrogenase / enoyl-CoA hydratase / 3-hydroxybutyryl-CoA epimerase: BJI69_16115.
15. (S)-Hydroxydecanoyl-CoA <=> 3-Oxodecanoyl-CoA. (S)-Hydroxydecanoyl-CoA + NAD+ <=> 3-Oxodecanoyl-CoA + NADH + H+ (R04743, EC 1.1.1.35). Catalysed by 3-hydroxyacyl-CoA dehydrogenase: BJI69_18795.
16. 3-Oxodecanoyl-CoA <=> Octanoyl-CoA + Acetyl-CoA. Octanoyl-CoA + Acetyl-CoA <=> CoA + 3-Oxodecanoyl-CoA (R03778, EC 2.3.1.16). Catalysed by acetyl-CoA acyltransferase: BJI69_18800.
17. Octanoyl-CoA => trans-Oct-2-enoyl-CoA. Octanoyl-CoA + FAD <=> trans-Oct-2-enoyl-CoA + FADH2 (R03777, EC 1.3.99.-). Catalysed by acyl-CoA dehydrogenase: fadE.
18. trans-Oct-2-enoyl-CoA <=> (S)-3-Hydroxyoctanoyl-CoA. (S)-3-Hydroxyoctanoyl-CoA <=> trans-Oct-2-enoyl-CoA + H2O (R04746, EC 4.2.1.17). Catalysed by 3-hydroxyacyl-CoA dehydrogenase / enoyl-CoA hydratase / 3-hydroxybutyryl-CoA epimerase: BJI69_16115.
19. (S)-3-Hydroxyoctanoyl-CoA <=> 3-Oxooctanoyl-CoA. (S)-3-Hydroxyoctanoyl-CoA + NAD+ <=> 3-Oxooctanoyl-CoA + NADH + H+ (R04745, EC 1.1.1.35). Catalysed by 3-hydroxyacyl-CoA dehydrogenase / enoyl-CoA hydratase / 3-hydroxybutyryl-CoA epimerase: BJI69_16115; 3-hydroxyacyl-CoA dehydrogenase: BJI69_18795.
20. 3-Oxooctanoyl-CoA <=> Hexanoyl-CoA + Acetyl-CoA. Hexanoyl-CoA + Acetyl-CoA <=> CoA + 3-Oxooctanoyl-CoA (R04747, EC 2.3.1.16). Catalysed by acetyl-CoA acyltransferase: BJI69_18800.
21. Hexanoyl-CoA => trans-Hex-2-enoyl-CoA. Hexanoyl-CoA + FAD <=> trans-Hex-2-enoyl-CoA + FADH2 (R04751, EC 1.3.99.-). Catalysed by acyl-CoA dehydrogenase: fadE.
22. trans-Hex-2-enoyl-CoA <=> (S)-Hydroxyhexanoyl-CoA. (S)-Hydroxyhexanoyl-CoA <=> trans-Hex-2-enoyl-CoA + H2O (R04749, EC 4.2.1.17). Catalysed by 3-hydroxyacyl-CoA dehydrogenase / enoyl-CoA hydratase / 3-hydroxybutyryl-CoA epimerase: BJI69_16115.
23. (S)-Hydroxyhexanoyl-CoA <=> 3-Oxohexanoyl-CoA. (S)-Hydroxyhexanoyl-CoA + NAD+ <=> 3-Oxohexanoyl-CoA + NADH + H+ (R04748, EC 1.1.1.35). Catalysed by 3-hydroxyacyl-CoA dehydrogenase / enoyl-CoA hydratase / 3-hydroxybutyryl-CoA epimerase: BJI69_16115; 3-hydroxyacyl-CoA dehydrogenase: BJI69_18795.
24. 3-Oxohexanoyl-CoA <=> Butanoyl-CoA + Acetyl-CoA. Acetyl-CoA + Butanoyl-CoA <=> CoA + 3-Oxohexanoyl-CoA (R01177, EC 2.3.1.16, 2.3.1.9). Catalysed by acetyl-CoA C-acetyltransferase: BJI69_01225, BJI69_08415; acetyl-CoA acyltransferase: BJI69_18800.
25. Butanoyl-CoA <=> Crotonoyl-CoA. Butanoyl-CoA + FAD <=> FADH2 + Crotonoyl-CoA (R01175, EC 1.3.99.-). Catalysed by acyl-CoA dehydrogenase: fadE.
26. Crotonoyl-CoA <=> (S)-3-Hydroxybutanoyl-CoA. (S)-3-Hydroxybutanoyl-CoA <=> Crotonoyl-CoA + H2O (R03026, EC 4.2.1.17). Catalysed by 3-hydroxyacyl-CoA dehydrogenase / enoyl-CoA hydratase / 3-hydroxybutyryl-CoA epimerase: BJI69_16115.
27. (S)-3-Hydroxybutanoyl-CoA <=> Acetoacetyl-CoA. (S)-3-Hydroxybutanoyl-CoA + NAD+ <=> Acetoacetyl-CoA + NADH + H+ (R01975, EC 1.1.1.35). Catalysed by 3-hydroxyacyl-CoA dehydrogenase / enoyl-CoA hydratase / 3-hydroxybutyryl-CoA epimerase: BJI69_16115; 3-hydroxyacyl-CoA dehydrogenase: BJI69_18795.
28. Acetoacetyl-CoA <=> Acetyl-CoA. 2 Acetyl-CoA <=> CoA + Acetoacetyl-CoA (R00238, EC 2.3.1.16, 2.3.1.9). Catalysed by acetyl-CoA C-acetyltransferase: BJI69_01225, BJI69_08415; acetyl-CoA acyltransferase: BJI69_18800.

## Fatty acid biosynthesis, initiation (module M00082, complete in this genome)
1. Acetyl-CoA => Malonyl-CoA. ATP + Acetyl-CoA + HCO3- <=> ADP + Orthophosphate + Malonyl-CoA (R00742, EC 6.4.1.2). Catalysed by acetyl-CoA carboxylase, biotin carboxylase subunit: BJI69_04545; acetyl-CoA carboxylase carboxyl transferase subunit alpha: BJI69_12615; acetyl-CoA carboxylase carboxyl transferase subunit beta: BJI69_15455; acetyl-CoA carboxylase biotin carboxyl carrier protein: BJI69_04540.
2. Malonyl-CoA => Malonyl-[acyl-carrier protein]. Malonyl-CoA + Acyl-carrier protein <=> CoA + Malonyl-[acyl-carrier protein] (R01626, EC 2.3.1.39). Catalysed by [acyl-carrier-protein] S-malonyltransferase: BJI69_21455.
3. From the substrate of step 1: Acetyl-CoA => Acetyl-[acyl-carrier protein]. Reaction R01624. No gene is listed for this step.
4. Acetyl-[acyl-carrier protein] + Malonyl-[acyl-carrier protein] => Acetoacetyl-[acp]. Reaction R04355 (BJI69_01150, BJI69_01190, BJI69_05755, BJI69_01145, BJI69_17355, BJI69_21440), as in step 1 of module M00083.
Alternative to steps 3-4: Acetyl-CoA + Malonyl-[acyl-carrier protein] => Acetoacetyl-[acp]. Acetyl-CoA + Malonyl-[acyl-carrier protein] <=> Acetoacetyl-[acp] + CoA + CO2 (R10707, EC 2.3.1.180). Catalysed by 3-oxoacyl-[acyl-carrier-protein] synthase III: BJI69_21460.

## Further reactions
Hexadecanoic acid => Palmitoyl-CoA. ATP + Hexadecanoic acid + CoA <=> AMP + Palmitoyl-CoA + Diphosphate (R01280, EC 6.2.1.3). Catalysed by long-chain-fatty-acid---CoA ligase: BJI69_14020.
Hexadecanoyl-[acp] => 3-Oxostearoyl-[acp]. Hexadecanoyl-[acp] + Malonyl-[acyl-carrier protein] <=> 3-Oxostearoyl-[acp] + Acyl-carrier protein + CO2 (R07762, EC 2.3.1.179, 2.3.1.41). Catalysed by 3-oxoacyl-[acyl-carrier-protein] synthase I: BJI69_01150, BJI69_01190, BJI69_05755; 3-oxoacyl-[acyl-carrier-protein] synthase II: BJI69_01145, BJI69_17355, BJI69_21440.
3-Oxostearoyl-[acp] => (3R)-3-Hydroxyoctadecanoyl-[acyl-carrier protein]. 3-Oxostearoyl-[acp] + NADPH + H+ <=> (3R)-3-Hydroxyoctadecanoyl-[acyl-carrier protein] + NADP+ (R07763, EC 1.1.1.100). Catalysed by 3-oxoacyl-[acyl-carrier protein] reductase: BJI69_00880, BJI69_01200, BJI69_05615, BJI69_16560, BJI69_17755, BJI69_17765, BJI69_18605, BJI69_19660, BJI69_20945, fabG.
(3R)-3-Hydroxyoctadecanoyl-[acyl-carrier protein] => (2E)-Octadecenoyl-[acp]. (3R)-3-Hydroxyoctadecanoyl-[acyl-carrier protein] <=> (2E)-Octadecenoyl-[acp] + H2O (R07764, EC 2.3.1.-, 4.2.1.-). Catalysed by 3-hydroxyacyl-[acyl-carrier-protein] dehydratase: BJI69_02305, BJI69_05795.
(2E)-Octadecenoyl-[acp] => Octadecanoyl-[acyl-carrier protein]. (2E)-Octadecenoyl-[acp] + NADH + H+ <=> Octadecanoyl-[acyl-carrier protein] + NAD+ (R07765, EC 1.3.1.9). Catalysed by enoyl-[acyl-carrier protein] reductase I: BJI69_21725.
Links Stearoyl-CoA and Oleoyl-CoA. Stearoyl-CoA + 2 Ferrocytochrome b5 + Oxygen + 2 H+ <=> Oleoyl-CoA + 2 Ferricytochrome b5 + 2 H2O (R02222, EC 1.14.19.1). Catalysed by stearoyl-CoA desaturase (Delta-9 desaturase): BJI69_05430, BJI69_16340.
Links Stearoyl-CoA and Oleoyl-CoA. Stearoyl-CoA + NADPH + H+ + Oxygen <=> Oleoyl-CoA + NADP+ + 2 H2O (R12048, EC 1.14.19.-). Catalysed by NADPH-dependent stearoyl-CoA 9-desaturase: BJI69_19160; stearoyl-CoA 9-desaturase NADPH oxidoreductase: BJI69_19155.

## Modules complete in this genome
beta-Oxidation, acyl-CoA synthesis (M00086)
Fatty acid biosynthesis, initiation (M00082)
Fatty acid biosynthesis, elongation (M00083)
beta-Oxidation (M00087)
